SRR9221909.asm1 (Gibbons-Lab/2021_microbiome_course_data): Selenoamino acid metabolism
Organism: an organism or community that the file does not name
4 reactions and 2 genes.
The model file names no subsystems; reactions are grouped by the subsystem or pathway that their identifiers have in BiGG, VMH, KEGG or MetaCyc, so a group may be only a fragment of its pathway.

1. Selenate adenylyltransferase (SELADT), EC 2.7.7.4
   ATP + H+ + Selenate → Adenylylselenate + Diphosphate  (cytosol)

2. Adenylyl-selenate kinase (ADSELK), EC 2.7.1.25
   Adenylylselenate + ATP → 3'-Phosphoadenylylselenate + ADP + H+  (cytosol)

3. O3-Acetyl-L-serine acetate-lyase (adding hydrogen sulfide), cytosol (ACSERL), EC 2.5.1.47
   O-Acetyl-L-serine + Selenide → Acetate + Selenocysteine  (cytosol)
   Genes: k79_107_8

4. Selenocysteine lyase (nadph) (SELCYSLY3)
   Nicotinamide adenine dinucleotide phosphate - reduced + Selenocysteine → L-Alanine + Nicotinamide adenine dinucleotide phosphate + Selenide  (cytosol)
   Genes: k79_64_30